SRR9275126.asm1 (Gibbons-Lab/2021_microbiome_course_data): Phenylalanine, tyrosine and tryptophan biosynthesis
Organism: an organism or community that the file does not name
3 reactions and 4 genes.
The model file names no subsystems; reactions are grouped by the subsystem or pathway that their identifiers have in BiGG, VMH, KEGG or MetaCyc, so a group may be only a fragment of its pathway.

reaction | equation | compartment | EC | gene rule | PMID
Anthranilate synthase 2 | Chorismate + Ammonium → Anthranilate + H2O + H+ + Pyruvate | cytosol | 4.1.3.27 | k141_114_72 or k141_114_73 or (k141_114_72 and k141_114_73) | -
L-Arogenate hydro-lyase | L-Arogenate → CO2 + H2O + L-Phenylalanine | cytosol | 4.2.1.51, 4.2.1.91 | k141_13_20 | -
Quinate dehydrogenase  NADP | NADP+ + Quinate ⇌ 3-Dehydroquinate + H+ + NADPH | cytosol | - | k141_122_241 | -

Genes: k141_114_72, k141_114_73, k141_13_20, k141_122_241